Path2Models BMID000000142500: Sulfur metabolism
Organism: Streptococcus pyogenes A20
2 reactions and 2 genes.
The model assigns no subsystems; reactions are grouped by the KEGG pathway of their KEGG reaction, so a group may be only a fragment of its pathway. Arrows are two-way because the pipeline did not curate directions.

1. O3-acetyl-L-serine:hydrogen-sulfide 2-amino-2-carboxyethyltransferase, EC 2.5.1.47, 2.5.1.49, 2.5.1.65, 4.2.99.8
   acetate + L-cysteine zwitterion ⇌ O-acetyl-L-serine zwitterion + hydrogen sulfide  (intracellular)
   Genes: A20_1372
   KEGG R00897

2. acetyl-CoA:L-serine O-acetyltransferase, EC 2.3.1.30
   CoA + O-acetyl-L-serine zwitterion ⇌ acetyl-CoA(4-) + L-serine  (intracellular)
   Genes: A20_1706c
   KEGG R00586